One subsystem of iZM4_478 (danlab-uw/zmRBA), a genome-scale metabolic model of Zymomonas mobilis subsp. mobilis ZM4 = ATCC 31821: 11 reactions and 14 genes.

1. enolase, EC 4.2.1.11
   D-Glycerate 2-phosphate <-> H2O + Phosphoenolpyruvate  (cytoplasm)
   Genes: ZMO1608

2. pyruvate kinase, EC 2.7.1.40
   ADP + H+ + Phosphoenolpyruvate -> ATP + Pyruvate  (cytoplasm)
   Genes: ZMO0152

3. pyruvate dehydrogenase, EC 1.2.4.1
   CoA + NAD+ + Pyruvate -> Acetyl-CoA + CO2 + NADH  (cytoplasm)
   Genes: ZMO1605 and ZMO1606 and ZMO0510 and ZMO0512

4. fructose-bisphosphate aldolase, EC 4.1.2.13
   D-Fructose 1,6-bisphosphate <-> Dihydroxyacetone phosphate + Glyceraldehyde 3-phosphate  (cytoplasm)
   Genes: ZMO0179

5. triose-phosphate isomerase, EC 5.3.1.1
   Dihydroxyacetone phosphate <-> Glyceraldehyde 3-phosphate  (cytoplasm)
   Genes: ZMO0465

6. glyceraldehyde-3-phosphate dehydrogenase, EC 1.2.1.12
   Glyceraldehyde 3-phosphate + NAD+ + Phosphate <-> 3-Phospho-D-glyceroyl phosphate + H+ + NADH  (cytoplasm)
   Genes: ZMO0177

7. phosphoglycerate kinase, EC 2.7.2.3
   3-Phospho-D-glycerate + ATP <-> 3-Phospho-D-glyceroyl phosphate + ADP  (cytoplasm)
   Genes: ZMO0178

8. fructose-bisphosphatase, EC 3.1.3.11
   D-Fructose 1,6-bisphosphate + H2O -> D-Fructose 6-phosphate + Phosphate  (cytoplasm)
   Genes: ZMO0482

9. glucose-6-phosphate isomerase, EC 5.3.1.9
   D-Glucose 6-phosphate <-> D-Fructose 6-phosphate  (cytoplasm)
   Genes: ZMO1212

10. hexokinase (D-glucose:ATP), EC 2.7.1.1
   ATP + D-Glucose -> ADP + D-Glucose 6-phosphate + H+  (cytoplasm)
   Genes: ZMO0369

11. phosphoglycerate mutase, EC 5.4.2.1
   D-Glycerate 2-phosphate <-> 3-Phospho-D-glycerate  (cytoplasm)
   Genes: ZMO1240

Genes: ZMO1608, ZMO0179, ZMO0482, ZMO0177, ZMO0369, ZMO1605, ZMO1606, ZMO0510, ZMO0512, ZMO1212, ZMO0178, ZMO1240, ZMO0152, ZMO0465

Subsystem: Glycolysis/Gluconeogenesis